Cofactor and Prosthetic Group Biosynthesis in Staphylococcus aureus subsp. aureus USA300
Subsystem of Staphylococcus_aureus_subsp._aureus_USA300_TCH1516_GCF_000017085.1 (wupeng1998/PEAR), a genome-scale metabolic model of Staphylococcus aureus subsp. aureus USA300. It holds 118 reactions and 98 genes.
The model file names no subsystems; reactions are grouped by the subsystem or pathway that their identifiers have in BiGG, VMH, KEGG or MetaCyc, so a group may be only a fragment of its pathway.

- H2O + O-Phospho-4-hydroxy-L-threonine => 4-Hydroxy-L-threonine + Phosphate in the cytosol. 4-Hydroxy-L-threonine synthase (EC 4.2.3.1), encoded by WP_001255460.1.
- Chorismate + L-Glutamine => 4-amino-4-deoxychorismate + L-Glutamate in the cytosol. 4-amino-4-deoxychorismate synthase (EC 2.6.1.85), encoded by WP_001217785.1.
- 4-amino-4-deoxychorismate => 4-Aminobenzoate + H+ + Pyruvate in the cytosol. 4-aminobenzoate synthase (EC 4.1.3.38, 4.1.3.40), encoded by WP_001175781.1.
- 4-Aminobenzoate + 6-hydroxymethyl-dihydropterin pyrophosphate => Dihydropteroate + Diphosphate in the cytosol. Dihydropteroate synthase (EC 2.5.1.15), encoded by WP_000167924.1.
- ATP + Dihydropteroate + L-Glutamate => ADP + 7,8-Dihydrofolate + H+ + Phosphate in the cytosol. Dihydrofolate synthase (EC 6.3.2.12, 6.3.2.17), encoded by WP_001108346.1.
- 7,8-Dihydrofolate + H+ + NADPH <=> NADP+ + 5,6,7,8-Tetrahydrofolate in the cytosol. Dihydrofolate reductase (EC 1.5.1.3, 1.5.1.50), encoded by WP_000175746.1.
- 2-Dehydropantoate + H+ + NADPH => NADP+ + (R)-Pantoate in the cytosol. 2-dehydropantoate 2-reductase (EC 1.1.1.169, 1.1.1.86), encoded by WP_000214557.1 or WP_000684056.1 or WP_000953568.1.
- Beta-Alanine + ATP + (R)-Pantoate => AMP + H+ + (R)-Pantothenate + Diphosphate in the cytosol. Pantothenate synthase (EC 6.3.2.1), encoded by WP_000163735.1.
- ATP + (R)-Pantothenate => D-4'-Phosphopantothenate + ADP + H+ in the cytosol. Pantothenate kinase (EC 2.7.1.33), encoded by WP_000862727.1.
- D-4'-Phosphopantothenate + CTP + L-Cysteine => N-((R)-4-Phosphopantothenoyl)-L-cysteine + CMP + H+ + Diphosphate in the cytosol. Phosphopantothenate-cysteine ligase (EC 4.1.1.36, 6.3.2.5), encoded by WP_000722165.1.
- N-((R)-4-Phosphopantothenoyl)-L-cysteine + H+ => CO2 + Pantetheine 4'-phosphate in the cytosol. Phosphopantothenoylcysteine decarboxylase (EC 4.1.1.36, 6.3.2.5), encoded by WP_000722165.1.
- ATP + H+ + Pantetheine 4'-phosphate => Dephospho-CoA + Diphosphate in the cytosol. Pantetheine-phosphate adenylyltransferase (EC 2.7.7.3), encoded by WP_000401377.1.
- ATP + Dephospho-CoA => ADP + CoA + H+ in the cytosol. Dephospho-CoA kinase (EC 2.7.1.24), encoded by WP_001127167.1.
- ATP + GTP => AMP + Guanosine 3'-diphosphate 5'-triphosphate + H+ in the cytosol. GTP diphosphokinase (EC 2.7.6.5), encoded by WP_001077683.1 or WP_001058583.1 or WP_000289136.1.
- Chorismate <=> Isochorismate in the cytosol. Isochorismate synthase (EC 5.4.4.2), encoded by WP_223200571.1.
- Isochorismate + Succinate semialdehyde-thiamin diphosphate anion => 2-Succinyl-6-hydroxy-2,4-cyclohexadiene-1-carboxylate + Pyruvate + Thiamine diphosphate in the cytosol. 2-succinyl-6-hydroxy-2,4-cyclohexadiene 1-carboxylate synthase, encoded by WP_000526687.1.
- 2-Succinyl-6-hydroxy-2,4-cyclohexadiene-1-carboxylate => H2O + O-Succinylbenzoate in the cytosol. O-succinylbenzoate-CoA synthase (EC 4.2.1.113), encoded by WP_000778523.1.
- ATP + CoA + O-Succinylbenzoate => AMP + Diphosphate + O-Succinylbenzoyl-CoA in the cytosol. O-succinylbenzoate-CoA ligase (EC 6.2.1.26), encoded by WP_000348360.1.
- O-Succinylbenzoyl-CoA => CoA + 1,4-Dihydroxy-2-naphthoate in the cytosol. Naphthoate synthase (EC 4.1.3.36), encoded by WP_000184947.1.
- 1198 1,4-Dihydroxy-2-naphthoate + 1198 H+ + 1198 All-trans-Octaprenyl diphosphate => 1198 2-Demethylmenaquinol 8 + 1198 CO2 + 1198 Diphosphate in the cytosol. 1,4-dihydroxy-2-naphthoate octaprenyltransferase (EC 2.5.1.74), encoded by WP_000070966.1.
- H+ + O-Succinylbenzoyl-CoA => 1,4-dihydroxy-2-napthoyl-CoA + H2O in the cytosol. 1,4-dihydroxy-2-napthoyl-CoA synthase (EC 4.1.3.36), encoded by WP_000184947.1.
- 1,4-dihydroxy-2-napthoyl-CoA + H2O => CoA + 1,4-Dihydroxy-2-naphthoate + H+ in the cytosol. 1,4-dihydroxy-2-napthoyl-CoA thioesterase (EC 3.1.2.28), encoded by WP_000640487.1 or WP_000206033.1.
- H2O + Thiamine diphosphate => H+ + Phosphate + Thiamin monophosphate in the cytosol. Thiamin pyrophosphatase (EC 3.6.1.-, 3.6.1.15), encoded by WP_000847933.1.
- ADP + H+ + Thiamine diphosphate => Adenosine thiamine triphosphate + Phosphate in the cytosol. ThDP adenylyl transferase (EC 2.7.7), spontaneous (no gene).
- H2O + Isochorismate => 2,3-Dihydro-2,3-dihydroxybenzoate + Pyruvate in the cytosol. Isochorismatase (EC 3.3.2.1, 6.3.2.14), encoded by WP_000088195.1.
- 2-Oxoglutarate + H+ + Isochorismate => 2-succinyl-5-enolpyruvyl-6-hydroxy-3-cyclohexene-1-carboxylate + CO2 in the cytosol. 2-succinyl-5-enolpyruvyl-6-hydroxy-3-cyclohexene-1-carboxylate synthase (EC 2.2.1.9), encoded by WP_000526687.1.
- 2-succinyl-5-enolpyruvyl-6-hydroxy-3-cyclohexene-1-carboxylate => 2-Succinyl-6-hydroxy-2,4-cyclohexadiene-1-carboxylate + Pyruvate in the cytosol. 2-succinyl-6-hydroxy-2,4-cyclohexadiene 1-carboxylate synthase (EC 4.2.99.20), encoded by WP_000526687.1.
- ATP + Lipoate => Lipoyl-AMP + Diphosphate in the cytosol. Lipoate-ATP adenylate transferase (EC 2.7.7.63, 6.3.1.20), encoded by WP_000280805.1 or WP_000668820.1.
- Lipoyl-AMP => AMP + Lipoate (protein bound) in the cytosol. Lipoyl-adenylate protein ligase (EC 6.3.1.20), encoded by WP_000280805.1 or WP_000668820.1.
- 2-C-methyl-D-erythritol 4-phosphate + CTP + H+ => 4-(cytidine 5'-diphospho)-2-C-methyl-D-erythritol + Diphosphate in the cytosol. 2-C-methyl-D-erythritol 4-phosphate cytidylyltransferase (EC 2.7.7.60), encoded by WP_000638475.1 or WP_000872486.1.
- 4-(cytidine 5'-diphospho)-2-C-methyl-D-erythritol + ATP => 2-phospho-4-(cytidine 5'-diphospho)-2-C-methyl-D-erythritol + ADP + H+ in the cytosol. 4-(cytidine 5'-diphospho)-2-C-methyl-D-erythritol kinase (EC 2.7.1.148), encoded by WP_000638870.1.
- ATP + NAD+ => ADP + H+ + NADP+ in the cytosol. NAD kinase (EC 2.7.1.23), encoded by WP_001270834.1.
- ATP + L-Cysteine + 1-deoxy-D-xylulose 5-phosphate + L-Tyrosine => 4-Hydroxy-benzyl alcohol + 4-Methyl-5-(2-phosphoethyl)-thiazole + L-Alanine + AMP + CO2 + H2O + H+ + Diphosphate in the cytosol. Thiazole phosphate synthesis, encoded by WP_000409167.1 or WP_011447028.1.
- 2-Methyl-4-amino-5-hydroxymethylpyrimidine diphosphate + 4-Methyl-5-(2-phosphoethyl)-thiazole + H+ => Diphosphate + Thiamin monophosphate in the cytosol. Thiamine-phosphate diphosphorylase (EC 2.5.1.3), encoded by WP_000483153.1.
- L-Alanine + H+ + Pimeloyl-CoA => 8-Amino-7-oxononanoate + CO2 + CoA in the cytosol. 8-amino-7-oxononanoate synthase (EC 2.3.1.47), encoded by WP_000671751.1.
- 8-Amino-7-oxononanoate + S-Adenosyl-L-methionine <=> S-Adenosyl-4-methylthio-2-oxobutanoate + 7,8-Diaminononanoate in the cytosol. Adenosylmethionine-8-amino-7-oxononanoate transaminase (EC 2.6.1.62), encoded by WP_001110064.1.
- ATP + CO2 + 7,8-Diaminononanoate => ADP + Dethiobiotin + 3 H+ + Phosphate in the cytosol. Dethiobiotin synthase (EC 6.3.3.3), encoded by WP_001217917.1.
- S-Adenosyl-L-methionine + Dethiobiotin + Sulfur => Biotin + 5'-Deoxyadenosine + H+ + L-Methionine in the cytosol. Biotin synthase (EC 2.8.1.6), encoded by WP_001046646.1.
- 5'-Deoxyadenosine + H2O => 5'-deoxyribose + Adenine in the cytosol. 5'-deoxyadenosine nuclosidase (EC 3.2.2.9), encoded by WP_000579275.1.
- Dethiobiotin + 2 Sulfur => Biotin + Hydrogen sulfide in the cytosol. Biotin synthase (EC 2.8.1.6), encoded by WP_001046646.1.
- [2Fe-2S] iron-sulfur cluster + S-Adenosyl-L-methionine + Dethiobiotin => [2Fe-1S] desulfurated iron-sulfur cluster + Biotin + 5'-Deoxyadenosine + H+ + L-Methionine in the cytosol. Biotin synthase (EC 2.8.1.6), encoded by WP_001046646.1.
- [2Fe-1S] desulfurated iron-sulfur cluster + ATP + H2O + SufBCD scaffold complex + SufSE with bound sulfur => ADP + 5 H+ + Phosphate + SufBCD with bound [2Fe-2S] cluster + SufSE sulfur acceptor complex in the cytosol. SUF [2Fe-2S] regeneration (EC 2.8.1.7, 4.4.1.16), encoded by (WP_000168845.1 and WP_000205572.1 and WP_001074405.1) or (WP_001006454.1 and WP_001010508.1).
- ATP + FADH2 + 2 Fe2+ + H2O + SufBCD with bound [2Fe-2S] cluster + 2 SufSE with bound sulfur => ADP + FAD + 7 H+ + Phosphate + SufBCD with two bound [2Fe-2S] clusters + 2 SufSE sulfur acceptor complex in the cytosol. SUF [2Fe-2S] Synthesis II (EC 2.8.1.7, 4.4.1.16), encoded by (WP_000168845.1 and WP_000205572.1 and WP_001074405.1) or (WP_001006454.1 and WP_001010508.1).
- FADH2 + 2 H+ + SufBCD with two bound [2Fe-2S] clusters => FAD + SufBCD with bound [4Fe-4S] cluster in the cytosol. SUF [4Fe-4S] Reduction, encoded by WP_000168845.1 and WP_000205572.1 and WP_001074405.1.
- L-Cysteine + SufSE sulfur acceptor complex => L-Alanine + SufSE with bound sulfur in the cytosol. SUF Cysteine desulfuration (EC 2.8.1.7, 4.4.1.16), encoded by WP_001006454.1 and WP_001010508.1.
- ATP + L-Threonine => ADP + H+ + L-Threonine O-3-phosphate in the cytosol. L threonine kinase (EC 2.7.1.177), encoded by WP_000579564.1.
- Apoprotein + CoA => Acyl carrier protein + H+ + Adenosine 3',5'-bisphosphate in the cytosol. Acyl-carrier protein synthase (EC 2.7.8.-, 2.7.8.7), encoded by WP_000426914.1 and WP_000581200.1.
- L-Aspartate + H+ => Beta-Alanine + CO2 in the cytosol. Aspartate 1-decarboxylase (EC 4.1.1.11, 4.1.1.15), encoded by WP_000621532.1.
- D-Ribulose 5-phosphate => 3,4-dihydroxy-2-butanone 4-phosphate + Formate + H+ in the cytosol. 3,4-Dihydroxy-2-butanone-4-phosphate synthase (EC 4.1.99.12), encoded by WP_001159022.1.
- 4-(1-D-Ribitylamino)-5-aminouracil + 3,4-dihydroxy-2-butanone 4-phosphate => 6,7-Dimethyl-8-(1-D-ribityl)lumazine + 2 H2O + Phosphate in the cytosol. Riboflavin synthase (EC 2.5.1.78, 2.5.1.9), encoded by WP_001008551.1.
- 2 6,7-Dimethyl-8-(1-D-ribityl)lumazine => 4-(1-D-Ribitylamino)-5-aminouracil + Riboflavin in the cytosol. Riboflavin synthase (EC 2.5.1.9), encoded by WP_000493892.1 and WP_001008551.1.
- ATP + Riboflavin => ADP + FMN + H+ in the cytosol. Riboflavin kinase (EC 2.7.1.26, 2.7.7.2), encoded by WP_000864185.1.
- ATP + FMN + H+ => FAD + Diphosphate in the cytosol. FMN adenylyltransferase (EC 2.7.1.26, 2.7.7.2), encoded by WP_000864185.1.
- FMN + H+ + NADH => Reduced FMN + NAD+ in the cytosol. FMN reductase (EC 1.5.1.-, 1.5.1.36, 1.5.1.38, 1.5.1.39, 1.5.1.41, 1.5.1.42), encoded by WP_000838037.1.
- FMN + H+ + NADPH => Reduced FMN + NADP+ in the cytosol. FMN reductase (EC 1.5.1.-, 1.5.1.38, 1.5.1.39, 1.5.1.41, 1.8.1.2), encoded by WP_001028431.1 or WP_000677261.1.
- H+ + NADPH + Riboflavin => NADP+ + Reduced riboflavin in the cytosol. Flavin reductase (EC 1.5.1.30, 1.5.1.41, 1.8.1.2), encoded by WP_000069101.1.
- H+ + NADH + Riboflavin => NAD+ + Reduced riboflavin in the cytosol. Flavin reductase (NAD) (EC 1.5.1.36, 1.5.1.41), encoded by WP_000286484.1.
- 4-Methyl-5-(2-hydroxyethyl)-thiazole + ATP => 4-Methyl-5-(2-phosphoethyl)-thiazole + ADP + H+ in the cytosol. Hydroxyethylthiazole kinase (EC 2.7.1.50), encoded by WP_001108479.1.
- 4-Amino-5-hydroxymethyl-2-methylpyrimidine + ATP => 4-Amino-2-methyl-5-phosphomethylpyrimidine + ADP + H+ in the cytosol. Hydroxymethylpyrimidine kinase (ATP) (EC 2.7.1.35, 2.7.1.49, 2.7.4.7), encoded by WP_000594959.1.
- 4-Amino-2-methyl-5-phosphomethylpyrimidine + ATP => 2-Methyl-4-amino-5-hydroxymethylpyrimidine diphosphate + ADP in the cytosol. Phosphomethylpyrimidine kinase (EC 2.7.1.49, 2.7.4.7), encoded by WP_000594959.1.
- Isopentenyl diphosphate <=> Dimethylallyl diphosphate in the cytosol. Isopentenyl-diphosphate D-isomerase (EC 5.3.3.2), encoded by WP_001279381.1.
- Dimethylallyl diphosphate + Isopentenyl diphosphate => Geranyl diphosphate + Diphosphate in the cytosol. Dimethylallyltranstransferase (EC 2.5.1.1, 2.5.1.10), encoded by WP_000183378.1.
- Geranyl diphosphate + Isopentenyl diphosphate => Farnesyl diphosphate + Diphosphate in the cytosol. Geranyltranstransferase (EC 2.5.1.1, 2.5.1.10), encoded by WP_000183378.1.
- Farnesyl diphosphate + H2O + Protoheme => Heme O + Diphosphate in the cytosol. Heme O synthase (EC 2.5.1.-, 2.5.1.141), encoded by WP_000031401.1.
- H2O + Heme O => 4 H+ + Heme A C49H55FeN4O6 in the cytosol. Heme A synthase (EC 1.3), encoded by WP_000467123.1.
- Farnesyl diphosphate + 8 Isopentenyl diphosphate => 8 Diphosphate + Undecaprenyl diphosphate in the cytosol. Undecaprenyl diphosphate synthase (EC 2.5.1.31), encoded by WP_000473705.1.
- Farnesyl diphosphate + 5 Isopentenyl diphosphate => All-trans-Octaprenyl diphosphate + 5 Diphosphate in the cytosol. Octaprenyl pyrophosphate synthase (EC 2.5.1.90), encoded by Unknow.
- H2O + NAD+ => AMP + 2 H+ + NMN in the cytosol. NAD diphosphatase (EC 3.6.1.22, 3.6.1.9, 6.5.1.2), encoded by WP_000774565.1.
- H2O + NMN => H+ + Nicotinamide + Alpha-D-Ribose 5-phosphate in the cytosol. NMN nucleosidase (EC 3.2.2.14), spontaneous (no gene).
- H2O + Nicotinamide => Nicotinate + Ammonium in the cytosol. Nicotinamidase (EC 3.5.1.-, 3.5.1.19), encoded by WP_000149686.1.
- ATP + Deamino-NAD+ + Ammonium => AMP + H+ + NAD+ + Diphosphate in the cytosol. NAD synthase (nh3) (EC 6.3.1.5, 6.3.5.1), encoded by WP_000040873.1.
- ATP + H+ + Octanoate (n-C8:0) => AMP + Octanoate (protein bound) + Diphosphate in the cytosol. Octanoate non-lipoylated apo domain ligase (EC 6.3.1.20), encoded by WP_000362357.1.
- [4Fe-4S] iron-sulfur cluster + 2 S-Adenosyl-L-methionine + H+ + NAD+ + Octanoate (protein bound) => [2Fe-2S] iron-sulfur cluster + 2 5'-Deoxyadenosine + 2 Fe2+ + Lipoate (protein bound) + 2 L-Methionine + NADH in the cytosol. Lipoate synthase (EC 2.8.1.8), encoded by WP_000201875.1.
- ATP + Pyridoxal => ADP + H+ + Pyridoxal 5'-phosphate in the cytosol. Pyridoxal kinase (EC 2.7.1.35), encoded by WP_001185462.1.
- Adenosyl cobyrinate diamide + 4 ATP + 4 L-Glutamine + 4 H2O => Adenosyl-cobyric acid + 4 ADP + 4 L-Glutamate + 4 H+ + 4 Phosphate in the cytosol. Adenosylcobyric acid synthase (glutamine-hydrolysing) (EC 6.3.5.10), encoded by WP_000544969.1.
- Glyceraldehyde 3-phosphate + L-Glutamine + D-Ribulose 5-phosphate => L-Glutamate + 3 H2O + H+ + Phosphate + Pyridoxal 5'-phosphate in the cytosol. Pyridoxal 5-phosphate synthase (EC 4.3.3.6), encoded by WP_000034728.1 and WP_000690439.1.
- L-Glutamyl-tRNA(Glu) + H+ + NADPH => L-Glutamate 1-semialdehyde + NADP+ + TRNA (Glu) in the cytosol. Glutamyl-tRNA reductase (EC 1.2.1.70), encoded by WP_000545451.1.
- L-Glutamate 1-semialdehyde <=> 5-Amino-4-oxopentanoate in the cytosol. Glutamate-1-semialdehyde aminotransferase (EC 5.4.3.8), encoded by WP_001270868.1 or WP_001011598.1.
- 2 5-Amino-4-oxopentanoate => 2 H2O + H+ + Porphobilinogen in the cytosol. Porphobilinogen synthase (EC 4.2.1.24), encoded by WP_000667126.1.
- H2O + 4 Porphobilinogen => Hydroxymethylbilane + 4 Ammonium in the cytosol. Hydroxymethylbilane synthase (EC 2.5.1.61, 4.3.1.8), encoded by WP_001230228.1.
- Hydroxymethylbilane => H2O + Uroporphyrinogen III in the cytosol. Uroporphyrinogen-III synthase (EC 4.2.1.75), encoded by WP_000805950.1.
- 2 S-Adenosyl-L-methionine + Uroporphyrinogen III => 2 S-Adenosyl-L-homocysteine + Dihydrosirohydrochlorin + H+ in the cytosol. Uroporphyrinogen methyltransferase (EC 1.3.1.76, 2.1.1.107, 4.99.1.4), encoded by WP_000109968.1.
- Dihydrosirohydrochlorin + NAD+ => H+ + NADH + Sirohydrochlorin in the cytosol. Sirohydrochlorin dehydrogenase (NAD) (EC 1.3.1.76, 2.1.1.107, 4.99.1.4), encoded by WP_000109968.1.
- 4 H+ + Uroporphyrinogen III => 4 CO2 + Coproporphyrinogen III in the cytosol. Uroporphyrinogen decarboxylase (uroporphyrinogen III) (EC 4.1.1.37), encoded by WP_000233527.1.
- NAD+ + Pyridoxine 5'-phosphate => H+ + NADH + Pyridoxal 5'-phosphate in the cytosol. Pyridoxine 5'-phosphate oxidase (anaerboic, spontaneous (no gene).
- 2-Octaprenylphenol + 2 ATP + 3 H2O + NAD+ => 2-Octaprenyl-6-hydroxyphenol + 2 ADP + 3 H+ + NADH + 2 Phosphate in the cytosol. 2-Octaprenylphenol hydroxylase (anaerobic), spontaneous (no gene).
- 2-Octaprenyl-3-methyl-6-methoxy- 1,4-benzoquinol + 2 ATP + 3 H2O + NAD+ => 2-Octaprenyl-3-methyl-5-hydroxy-6-methoxy-1,4-benzoquinol + 2 ADP + 3 H+ + NADH + 2 Phosphate in the cytosol. 2-Octaprenyl-3-methyl-6-methoxy-1,4-benzoquinol hydroxylase (anaerobic), spontaneous (no gene).
- H2O + NADP+ => NAD+ + Phosphate in the cytosol. NADP phosphatase (EC 3.1.3.-, 3.1.3.1, 3.1.3.2), spontaneous (no gene).
- H2O + NAD+ => ADPribose + H+ + Nicotinamide in the cytosol. NAD nucleosidase (EC 3.2.2.5, 3.2.2.6, 3.5.1.-), spontaneous (no gene).
- 2,3-dihydroxybenzoylserine + H2O => 2,3-Dihydroxybenzoate + L-Serine in the cytosol. 2,3-dihydroxybenzoylserine hydrolase, spontaneous (no gene).
- Formaldehyde + Reduced glutathione <=> Hydroxymethylglutathione in the cytosol. Formaldehyde glutathione ligase (spontaneous) (EC 4.4.1.22), spontaneous (no gene).
- 2 [4Fe-4S] iron-sulfur cluster + Hydrogen peroxide + 2 H+ => 2 [3Fe-4S] damaged iron-sulfur cluster + 2 Iron (Fe3+) + 2 H2O in the cytosol. Iron-sulfur cluster damage (peroxide, spontaneous), spontaneous (no gene).
- 2 [4Fe-4S] iron-sulfur cluster + 2 H+ + 2 Nitric oxide => 2 [3Fe-4S] damaged iron-sulfur cluster + 2 Iron (Fe3+) + H2O + Nitrous oxide in the cytosol. Iron-sulfur cluster damage (nitrous oxide, spontaneous), spontaneous (no gene).
- 1198 GTP + 1198 H2O => 1198 2-Amino-4-hydroxy-6-(erythro-1,2,3-trihydroxypropyl)dihydropteridine triphosphate + 1198 Formate + 1198 H+ in the cytosol. GTP cyclohydrolase I (EC 3.5.4.16), encoded by WP_000134232.1.
- 2-Amino-4-hydroxy-6-(erythro-1,2,3-trihydroxypropyl)dihydropteridine triphosphate + H2O => Acetaldehyde + 6-carboxy-5,6,7,8-tetrahydropterin + H+ + Inorganic triphosphate in the cytosol. 6-carboxy-5,6,7,8-tetrahydropterin synthase (EC 4.1.2.50, 4.2.3.12), encoded by WP_000941336.1.
- 6-carboxy-5,6,7,8-tetrahydropterin + H+ => 7-deaza-7-carboxyguanine + Ammonium in the cytosol. 7-deaza-7-carboxyguanine synthase (EC 4.3.99.3), encoded by WP_001062972.1.
- ATP + 7-deaza-7-carboxyguanine + Ammonium => ADP + H2O + H+ + Phosphate + 7-cyano-7-carbaguanine in the cytosol. 7-cyano-7-carbaguanine synthase (EC 6.3.4.20), encoded by WP_000446724.1.
- 3 H+ + 2 NADPH + 7-cyano-7-carbaguanine => 2 NADP+ + 7-aminomethyl-7-deazaguanine in the cytosol. 7-cyano-7-deazaguanine reductase (EC 1.7.1.13), encoded by WP_000930014.1.
- 2-Amino-4-hydroxy-6-(erythro-1,2,3-trihydroxypropyl)dihydropteridine triphosphate + H2O => Dihydroneopterin monophosphate + H+ + Diphosphate in the cytosol. Dihydroneopterin triphosphate pyrophosphatase (EC 3.6.1.55, 3.6.1.67), encoded by WP_000902119.1.
- Dihydroneopterin monophosphate + H2O => Dihydroneopterin + Phosphate in the cytosol. Dihydroneopterin monophosphate dephosphorylase (EC 3.6.1.-), encoded by WP_000902119.1.
- Dihydroneopterin <=> 6-hydroxymethyl dihydropterin + Glycolaldehyde in the cytosol. Dihydroneopterin aldolase reversible (EC 1.13.11.81, 4.1.2.25, 5.1.99.8), encoded by WP_001154302.1.
- 6-hydroxymethyl dihydropterin + ATP => 6-hydroxymethyl-dihydropterin pyrophosphate + AMP + H+ in the cytosol. 6-hydroxymethyl-dihydropterin pyrophosphokinase (EC 2.7.6.3), encoded by WP_000613716.1.
- 1198 GTP + 3594 H2O => 1198 2,5-Diamino-6-(ribosylamino)-4-(3H)-pyrimidinone 5'-phosphate + 1198 Formate + 2396 H+ + 1198 Diphosphate in the cytosol. GTP cyclohydrolase II (25drapp) (EC 3.5.4.25), encoded by WP_001159022.1.
- 1198 2,5-Diamino-6-(ribosylamino)-4-(3H)-pyrimidinone 5'-phosphate + 1198 H2O + 1198 H+ => 1198 5-Amino-6-(5'-phosphoribosylamino)uracil + 1198 Ammonium in the cytosol. Diaminohydroxyphosphoribosylaminopryrimidine deaminase (25drapp) (EC 1.1.1.193, 3.5.4.26), encoded by WP_000077344.1.
- 5-Amino-6-(5'-phosphoribosylamino)uracil + H+ + NADPH => 5-Amino-6-(5'-phosphoribitylamino)uracil + NADP+ in the cytosol. 5-amino-6-(5-phosphoribosylamino)uracil reductase (EC 1.1.1.193, 3.5.4.26), encoded by WP_000077344.1.
- 5-Amino-6-(5'-phosphoribitylamino)uracil + H2O => 4-(1-D-Ribitylamino)-5-aminouracil + Phosphate in the cytosol. Pyrimidine phosphatase (EC 3.1.3.-, 3.1.3.102, 3.1.3.104), encoded by WP_000493892.1 and WP_001008551.1.
- 5-amino-1-(5-phospho-D-ribosyl)imidazole + H2O => 4-Amino-2-methyl-5-phosphomethylpyrimidine + 2 Formate + 4 H+ in the cytosol. 4-amino-2-methyl-5-phosphomethylpyrimidine synthetase, encoded by Unknow.
- 1198 2-Demethylmenaquinone 8 + 1198 S-Adenosyl-L-methionine => 1198 S-Adenosyl-L-homocysteine + 1198 H+ + 1198 Menaquinone 8 in the cytosol. S-adenosylmethione:2-demethylmenaquinone methyltransferase, encoded by WP_000774684.1.
- L-Aspartate + Menaquinone 8 => Iminoaspartate + Menaquinol 8 in the cytosol. L-aspartate oxidase, encoded by Unknow.
- Dihydroxyacetone phosphate + Iminoaspartate => 2 H2O + Phosphate + Quinolinate in the cytosol. Quinolinate synthase (EC 2.5.1.72), encoded by Unknow.
- 2 H+ + 5-Phospho-alpha-D-ribose 1-diphosphate + Quinolinate => CO2 + Nicotinate D-ribonucleotide + Diphosphate in the cytosol. Nicotinate-nucleotide diphosphorylase (carboxylating) (EC 2.4.2.19), encoded by Unknow.
- L-Aspartate + O2 => Hydrogen peroxide + Iminoaspartate in the cytosol. L-aspartate oxidase (EC 1.4.3.16), encoded by Unknow.
- ATP + H+ + MoaD Protein with carboxylate => MoaD Protein with bound AMP + Diphosphate in the cytosol. Molybdopterin synthase sulfurylase (EC 2.7.7.80), encoded by WP_000076929.1 and WP_000866971.1.
- 2 H+ + Molybdate + Adenylated molybdopterin => AMP + Copper + H2O + Molybdenum cofactor in the cytosol. Molybdenum cofactor synthase (EC 2.10.1.1), encoded by WP_000259718.1.
- Cyclic pyranopterin monophosphate + Copper + 2 MoaD Protein with thiocarboxylate => 5 H+ + 2 MoaD Protein with carboxylate + Molybdopterin in the cytosol. Molybdopterin synthase (EC 2.8.1.12), encoded by WP_000808500.1 and WP_000866971.1.
- ATP + H+ + Molybdopterin => Adenylated molybdopterin + Diphosphate in the cytosol. Molybdopterin adenylyltransferase (EC 2.7.7.75), encoded by WP_000076929.1.
- ATP + Pyridoxamine => ADP + H+ + Pyridoxamine 5'-phosphate in the cytosol. Pyridoxamine kinase (EC 2.7.1.35), encoded by WP_001185462.1.
- H2O + Pyridoxamine 5'-phosphate => Phosphate + Pyridoxamine in the cytosol. Hypothetical enyme (EC 3.1.3.74), spontaneous (no gene).